(05.2) Pentose Phosphate Pathway- Non-oxidative in an organism or community that the file does not name
Subsystem of Model Exported from COBRA Toolbox (Porthmeus/MeMoMe), a genome-scale metabolic model of an organism or community that the file does not name. It holds 10 reactions.

reaction | equation | compartment | EC | gene rule | PMID
rxn01334: Sedoheptulose 1,7-bisphosphate D-glyceraldehyde-3-phosphate-lyase | Sedoheptulose 1,7-bisphosphate <-> Glycerone-phosphate + D-Erythrose4-phosphate | cytosol | 4.1.2.-, 4.1.2.13 | - | -
rxn00785: D-Fructose 6-phosphate:D-glyceraldehyde-3-phosphate glycolaldehyde | D-fructose-6-phosphate + Glyceraldehyde3-phosphate <-> D-Xylulose5-phosphate + D-Erythrose4-phosphate | cytosol | 2.2.1.1 | - | -
rxn01116: D-Ribulose-5-phosphate 3-epimerase | D-Ribulose5-phosphate <-> D-Xylulose5-phosphate | cytosol | 5.1.3.1 | - | -
rxn01200: Sedoheptulose-7-phosphate:D-glyceraldehyde-3-phosphate | Glyceraldehyde3-phosphate + Sedoheptulose7-phosphate <-> ribose-5-phosphate + D-Xylulose5-phosphate | cytosol | 2.2.1.1 | - | -
rxn00770: ATP:D-ribose-5-phosphate pyrophosphotransferase | ATP + ribose-5-phosphate <-> AMP + H+ + PRPP | cytosol | 2.7.6.1 | - | -
rxn00778: D-Ribose 1,5-phosphomutase | Ribose 1-phosphate <-> ribose-5-phosphate | cytosol | 5.4.2.2, 5.4.2.7 | - | -
rxn01333: Sedoheptulose-7-phosphate:D-glyceraldehyde-3-phosphate | Glyceraldehyde3-phosphate + Sedoheptulose7-phosphate <-> D-fructose-6-phosphate + D-Erythrose4-phosphate | cytosol | 2.2.1.2 | - | -
rxn01986: 2-Deoxy-D-ribose 1-phosphate 1,5-phosphomutase | deoxyribose-1-phosphate <-> deoxyribose-5-phosphate | cytosol | 5.4.2.7 | - | -
rxn00784: 2-Deoxy-D-ribose-5-phosphate acetaldehyde-lyase | Acetaldehyde + Glyceraldehyde3-phosphate -> deoxyribose-5-phosphate | cytosol | 4.1.2.4 | - | -
rxn03917: D-glycero-beta-D-manno-heptose-7-phosphate aldose-ketose-isomerase | Sedoheptulose7-phosphate <-> D-Glycero-D-manno-heptose7-phosphate | cytosol | 5.3.1.28 | - | -